One subsystem of lane122s000543_bin.1.p (franciscozorrilla/soil_auxo), a genome-scale metabolic model of an organism or community that the file does not name: 72 reactions and 56 genes.
The model file names no subsystems; reactions are grouped by the subsystem or pathway that their identifiers have in BiGG, VMH, KEGG or MetaCyc, so a group may be only a fragment of its pathway.

reaction | equation | compartment | EC | gene rule | PMID
5-dehydro-D-gluconate reductase | 5-Dehydro-D-gluconate + H+ + Nicotinamide adenine dinucleotide phosphate - reduced => D-Gluconate + Nicotinamide adenine dinucleotide phosphate | cytosol | 1.1.1.69 | NODE_3_length_444554_cov_152_577850_281 | -
Gluconokinase | ATP + D-Gluconate => 6-Phospho-D-gluconate + ADP + H+ | cytosol | 2.7.1.12 | NODE_14_length_79874_cov_130_563555_64 | -
Aldehyde dehydrogenase (phenylacetaldehyde, NAD) | H2O + Nicotinamide adenine dinucleotide + Phenylacetaldehyde <=> 2 H+ + Nicotinamide adenine dinucleotide - reduced + Phenylacetic acid | cytosol | 1.2.1.39, 1.2.1.5 | NODE_1_length_546875_cov_126_235881_321 | -
Phenylacetate-CoA ligase | ATP + Coenzyme A + Phenylacetic acid => AMP + Phenylacetyl-CoA + Diphosphate | cytosol | 6.2.1.30 | NODE_4_length_354103_cov_152_175837_68 | -
Aldehyde dehydrogenase (butanal, NAD) | Butanal + H2O + Nicotinamide adenine dinucleotide => Butyrate (n-C4:0) + 2 H+ + Nicotinamide adenine dinucleotide - reduced | cytosol | - | NODE_1_length_546875_cov_126_235881_308 | -
Acetyl-CoA:butyrate-CoA transferase | Acetyl-CoA + Butyrate (n-C4:0) => Acetate + Butanoyl-CoA | cytosol | 2.8.3.8 | - | -
Allantoate amidohydrolase | Allantoate + 2 H2O + 2 H+ => CO2 + 2 Ammonium + (-)-Ureidoglycolate | cytosol | 3.5.3.9 | - | -
N-acetyl-D-mannosamine kinase | N-Acetyl-D-mannosamine + ATP => N-Acetyl-D-mannosamine 6-phosphate + ADP + H+ | cytosol | 2.7.1.60 | NODE_3_length_444554_cov_152_577850_136 | -
N-acetylmannosamine 6-phosphate epimerase | N-Acetyl-D-mannosamine 6-phosphate <=> N-Acetyl-D-glucosamine 6-phosphate | cytosol | 5.1.3.9 | - | -
L-arabinose isomerase | L-Arabinose <=> L-Ribulose | cytosol | 5.3.1.4, 5.3.1.5 | NODE_8_length_212778_cov_143_609913_171 | -
L-ribulokinase (L-ribulose) | ATP + L-Ribulose => ADP + H+ + L-Ribulose 5-phosphate | cytosol | 2.7.1.16 | NODE_8_length_212778_cov_143_609913_170 | -
L-ribulose-phosphate 4-epimerase | L-Ribulose 5-phosphate <=> D-Xylulose 5-phosphate | cytosol | 5.1.3.4 | NODE_8_length_212778_cov_143_609913_169 | -
3,5-cyclic-nucleotide phosphodiesterase | Cyclic diguanosine monophosphate + H2O => 5-Phosphoguanylyl(3->5)guanosine + H+ | cytosol | - | NODE_15_length_75268_cov_133_050338_55 | -
Cytidine hydrolase | Cytidine + H2O => Cytosine + D-Ribose | cytosol | 3.2.2.3, 3.2.2.8 | NODE_17_length_68392_cov_149_570929_32 | -
Ribokinase | ATP + D-Ribose => ADP + H+ + Alpha-D-Ribose 5-phosphate | cytosol | 2.7.1.15 | NODE_17_length_68392_cov_149_570929_31 | -
Dihydroxyacetone phosphotransferase | Dihydroxyacetone + Phosphoenolpyruvate => Dihydroxyacetone phosphate + Pyruvate | cytosol | 2.7.1.121 | (NODE_19_length_60685_cov_140_823769_30 and NODE_19_length_60685_cov_140_823769_31 and NODE_2_length_541724_cov_114_847661_460 and NODE_2_length_541724_cov_114_847661_461) or (NODE_19_length_60685_cov_140_823769_30 and NODE_19_length_60685_cov_140_823769_31 and NODE_2_length_541724_cov_114_847661_459 and NODE_2_length_541724_cov_114_847661_460 and NODE_2_length_541724_cov_114_847661_461) | -
Glycerol-3-phosphate dehydrogenase (NADP) | Glycerol 3-phosphate + Nicotinamide adenine dinucleotide phosphate <=> Dihydroxyacetone phosphate + H+ + Nicotinamide adenine dinucleotide phosphate - reduced | cytosol | 1.1.1.94 | NODE_2_length_541724_cov_114_847661_98 | -
Rhamnulose-1-phosphate aldolase | L-Rhamnulose 1-phosphate <=> Dihydroxyacetone phosphate + L-Lactaldehyde | cytosol | 4.1.2.19 | - | -
Lactaldehyde dehydrogenase | H2O + L-Lactaldehyde + Nicotinamide adenine dinucleotide => 2 H+ + L-Lactate + Nicotinamide adenine dinucleotide - reduced | cytosol | 1.2.1.22 | NODE_1_length_546875_cov_126_235881_308 | -
Methylisocitrate lyase | Methylisocitrate <=> Pyruvate + Succinate | cytosol | 4.1.3.30 | NODE_3_length_444554_cov_152_577850_94 | -
Propanoyl-CoA: succinate CoA-transferase | Propanoyl-CoA + Succinate => Propionate (n-C3:0) + Succinyl-CoA | cytosol | 2.8.3.1 | - | -
Propionate kinase | ADP + Propanoyl phosphate <=> ATP + Propionate (n-C3:0) | cytosol | 2.7.2.15 | NODE_1_length_546875_cov_126_235881_215 | -
2,4-dihydroxyhept-2-ene-1,7-dioic acid aldolase | 2,4-Dihydroxyhept-2-enedioate => Pyruvate + Succinic semialdehyde | cytosol | 4.1.2.52 | NODE_1_length_546875_cov_126_235881_311 | -
Deoxyribokinase | ATP + Deoxyribose => 2-Deoxy-D-ribose 5-phosphate + ADP + H+ | cytosol | 2.7.1.15 | - | -
Deoxyribose-phosphate aldolase | 2-Deoxy-D-ribose 5-phosphate => Acetaldehyde + Glyceraldehyde 3-phosphate | cytosol | 4.1.2.4 | NODE_9_length_184793_cov_108_979623_13 | -
Aldehyde dehydrogenase (acetaldehyde, NAD) | Acetaldehyde + H2O + Nicotinamide adenine dinucleotide => Acetate + 2 H+ + Nicotinamide adenine dinucleotide - reduced | cytosol | 1.2.1.3, 1.2.1.5 | NODE_1_length_546875_cov_126_235881_308 or NODE_9_length_184793_cov_108_979623_15 | -
Phosphopentomutase 2 (deoxyribose) | 2-Deoxy-D-ribose 1-phosphate <=> 2-Deoxy-D-ribose 5-phosphate | cytosol | 5.4.2.7 | - | -
Formyl-CoA Transferase | Formyl-CoA(4-) + Oxalate <=> Formate + Oxalyl-CoA | cytosol | 2.8.3.16 | NODE_11_length_102241_cov_141_220968_87 or NODE_3_length_444554_cov_152_577850_389 | -
Glycerol-3-phosphatase | Glycerol 3-phosphate + H2O => Glycerol + Phosphate | cytosol | 3.1.3.2, 3.1.3.21 | NODE_5_length_231463_cov_126_097054_172 | -
Glucosamine-6-phosphate deaminase | D-Glucosamine 6-phosphate + H2O => D-Fructose 6-phosphate + Ammonium | cytosol | 3.5.99.6 | NODE_13_length_81004_cov_128_208608_48 or NODE_13_length_81004_cov_128_208608_61 | -
Mannitol-1-phosphate 5-dehydrogenase | D-Mannitol 1-phosphate + Nicotinamide adenine dinucleotide <=> D-Fructose 6-phosphate + H+ + Nicotinamide adenine dinucleotide - reduced | cytosol | 1.1.1.17 | NODE_19_length_60685_cov_140_823769_27 | -
Mannose-6-phosphate isomerase | D-Mannose 6-phosphate <=> D-Fructose 6-phosphate | cytosol | 5.3.1.8 | NODE_1_length_546875_cov_126_235881_80 | -
L-galactonate oxidoreductase | L-Galactonate + Nicotinamide adenine dinucleotide => H+ + Nicotinamide adenine dinucleotide - reduced + D-Tagaturonate | cytosol | 1.1.1. | NODE_11_length_102241_cov_141_220968_95 | -
Glucuronate isomerase (D-galacturonate) | D-Galacturonate <=> D-Tagaturonate | cytosol | 5.3.1.12 | NODE_14_length_79874_cov_130_563555_59 | -
A-galactosidase (melibiose) | H2O + Melibiose => D-Galactose + D-Glucose | cytosol | 3.2.1.22 | NODE_3_length_444554_cov_152_577850_367 or NODE_4_length_354103_cov_152_175837_133 | -
Galactokinase | ATP + D-Galactose <=> ADP + Alpha-D-Galactose 1-phosphate + H+ | cytosol | 2.7.1.6 | - | -
UDPglucose--hexose-1-phosphate uridylyltransferase | Alpha-D-Galactose 1-phosphate + UDPglucose <=> D-Glucose 1-phosphate + UDPgalactose | cytosol | 2.7.7.12 | - | -
Maltodextrin phosphorylase (maltoheptaose) | Maltoheptaose + Phosphate <=> D-Glucose 1-phosphate + Maltohexaose | cytosol | 2.4.1.1 | - | -
Phosphoglucomutase | D-Glucose 1-phosphate <=> D-Glucose 6-phosphate | cytosol | 5.4.2.2, 5.4.2.5, 5.4.2.8 | NODE_2_length_541724_cov_114_847661_423 or NODE_3_length_444554_cov_152_577850_220 | -
Maltodextrin glucosidase (maltohexaose) | H2O + Maltohexaose => D-Glucose + Maltopentaose | cytosol | 3.2.1.20 | NODE_3_length_444554_cov_152_577850_367 or NODE_4_length_354103_cov_152_175837_133 | -
Xylose isomerase | D-Glucose <=> D-Fructose | cytosol | 5.3.1.5 | NODE_10_length_108236_cov_136_662710_29 | -
Hexokinase (D-fructose:ATP) | ATP + D-Fructose => ADP + D-Fructose 6-phosphate + H+ | cytosol | 2.7.1.1, 2.7.1.4 | NODE_13_length_81004_cov_128_208608_62 or NODE_18_length_67007_cov_162_505304_12 or NODE_1_length_546875_cov_126_235881_336 | -
Amylomaltase (maltopentaose) | Maltose + Maltopentaose => D-Glucose + Maltohexaose | cytosol | 2.4.1.25 | - | -
Maltodextrin glucosidase (maltopentaose) | H2O + Maltopentaose => D-Glucose + Maltotetraose | cytosol | 3.2.1.20, 3.2.1.74 | NODE_3_length_444554_cov_152_577850_367 or NODE_4_length_354103_cov_152_175837_133 | -
Amylomaltase (maltotetraose) | Maltose + Maltotetraose => D-Glucose + Maltopentaose | cytosol | 2.4.1.25 | - | -
Maltodextrin glucosidase (maltotetraose) | H2O + Maltotetraose => D-Glucose + Maltotriose | cytosol | - | NODE_3_length_444554_cov_152_577850_367 or NODE_4_length_354103_cov_152_175837_133 | -
Maltodextrin glucosidase (maltotriose) | H2O + Maltotriose => D-Glucose + Maltose | cytosol | 3.2.1.20 | NODE_3_length_444554_cov_152_577850_367 or NODE_4_length_354103_cov_152_175837_133 | -
Maltose trehalose isomerase | Trehalose <=> Maltose | cytosol | 5.4.99.16 | NODE_2_length_541724_cov_114_847661_115 | -
UDPglucose 4-epimerase | UDPglucose <=> UDPgalactose | cytosol | 5.1.3.2 | NODE_1_length_546875_cov_126_235881_400 or NODE_1_length_546875_cov_126_235881_429 | -
Glycolate oxidase | Glycolate + Menaquinone 8 => Glyoxylate + Menaquinol 8 | cytosol | - | NODE_9_length_184793_cov_108_979623_47 | -
Glucuronate isomerase (D-glucuronate) | D-Glucuronate <=> D-Fructuronate | cytosol | 5.3.1.12 | NODE_14_length_79874_cov_130_563555_59 | -
Mannonate oxidoreductase | D-Mannonate + Nicotinamide adenine dinucleotide <=> D-Fructuronate + H+ + Nicotinamide adenine dinucleotide - reduced | cytosol | 1.1.1.57 | NODE_14_length_79874_cov_130_563555_60 | -
Hexokinase (D-mannose:ATP) | ATP + D-Mannose => ADP + H+ + D-Mannose 6-phosphate | cytosol | 2.7.1.1, 2.7.1.7 | NODE_13_length_81004_cov_128_208608_62 | -
Acetyl-CoA:hexanoate-CoA transferase | Acetyl-CoA + Hexanoate (n-C6:0) => Acetate + Hexanoyl-CoA (n-C6:0CoA) | cytosol | 2.8.3.8 | - | -
B-galactosidase | H2O + Lactose => D-Galactose + D-Glucose | cytosol | 3.2.1.108, 3.2.1.23 | NODE_1_length_546875_cov_126_235881_234 | -
B-galactosidase | H2O + Lactose => D-Galactose + D-Glucose | periplasm | 3.2.1.108, 3.2.1.23 | NODE_4_length_354103_cov_152_175837_280 | -
Malate decarboxylating oxidoreductase (decarboxylating) | D-Malate + Nicotinamide adenine dinucleotide => CO2 + Nicotinamide adenine dinucleotide - reduced + Pyruvate | cytosol | 1.1.1.83 | NODE_11_length_102241_cov_141_220968_15 | -
3-Methylbutanoyl-CoA:(acceptor) 2,3-oxidoreductase | Flavin adenine dinucleotide oxidized + Isovaleryl-CoA <=> 3-Methylbut-2-enoyl-CoA + Flavin adenine dinucleotide reduced | cytosol | 1.3.8.4, 1.3.8.7, 1.3.99.10 | - | -
Maltodextrin glucosidase (maltoheptaose) | H2O + Maltoheptaose => D-Glucose + Maltohexaose | cytosol | 3.2.1.20 | NODE_3_length_444554_cov_152_577850_367 or NODE_4_length_354103_cov_152_175837_133 | -
Methylmalonyl-CoA decarboxylase | H+ + (S)-Methylmalonyl-CoA => CO2 + Propanoyl-CoA | cytosol | 4.1.1.41, 4.1.1.9 | - | -
2-methylcitrate synthase | H2O + Oxaloacetate + Propanoyl-CoA => 2-Methylcitrate + Coenzyme A + H+ | cytosol | 2.3.3.5 | - | -
Phosphate acetyltransferase | Phosphate + Propanoyl-CoA => Coenzyme A + Propanoyl phosphate | cytosol | 2.3.1.222, 2.3.1.8 | - | -
D-mannonate hydrolyase | D-Mannonate => 2-Dehydro-3-deoxy-D-gluconate + H2O | cytosol | 4.2.1.8 | NODE_3_length_444554_cov_152_577850_282 | -
2-dehydro-3-deoxygluconokinase | 2-Dehydro-3-deoxy-D-gluconate + ATP => 2-Dehydro-3-deoxy-D-gluconate 6-phosphate + ADP + H+ | cytosol | 2.7.1.178, 2.7.1.45 | NODE_11_length_102241_cov_141_220968_92 | -
Propanediol dehydratase | (S)-Propane-1,2-diol => H2O + Propanal | cytosol | 4.2.1.28 | - | -
L-rhamnose isomerase | L-Rhamnose <=> L-Rhamnulose | cytosol | 5.3.1.14 | NODE_3_length_444554_cov_152_577850_158 | -
Rhamnulokinase | ATP + L-Rhamnulose => ADP + H+ + L-Rhamnulose 1-phosphate | cytosol | 2.7.1.5 | NODE_3_length_444554_cov_152_577850_155 | -
Tartronate semialdehyde reductase | 2-Hydroxy-3-oxopropanoate + H+ + Nicotinamide adenine dinucleotide - reduced <=> (R)-Glycerate + Nicotinamide adenine dinucleotide | cytosol | 1.1.1.60 | NODE_5_length_231463_cov_126_097054_151 | -
Uridine hydrolase | H2O + Uridine => D-Ribose + Uracil | cytosol | 3.2.2.3 | NODE_17_length_68392_cov_149_570929_32 | -
Acyl-CoA dehydrogenase (pentanoyl-CoA) | Flavin adenine dinucleotide oxidized + Pentanoyl-CoA <=> Flavin adenine dinucleotide reduced + Pent-2-enoyl-CoA | cytosol | - | NODE_4_length_354103_cov_152_175837_135 or NODE_4_length_354103_cov_152_175837_242 | -
Xylose isomerase | D-Xylose <=> D-Xylulose | cytosol | 5.3.1.5 | NODE_10_length_108236_cov_136_662710_29 | -
Xylulokinase | ATP + D-Xylulose => ADP + H+ + D-Xylulose 5-phosphate | cytosol | 2.7.1.17 | NODE_10_length_108236_cov_136_662710_28 | -

Subsystem: Alternate Carbon Metabolism